L-glutamate degradation XI (reductive Stickland reaction) in an organism or community that the file does not name
Subsystem of ec042 (PaulineGHG/aucomana), a genome-scale metabolic model of an organism or community that the file does not name. It holds 3 reactions and 5 genes.

reaction | equation | compartment | EC | gene rule | PMID
GLUTAMATE-DEHYDROGENASE-RXN: L-Glutamate:NAD+ oxidoreductase (deaminating) | L-glutamate + NAD+ + H2O ⇌ 2-oxoglutarate + ammonium + NADH + H+ | cytosol | - | predicted_UTI89_C0015_vs_FN554766.1;predicted_c0018_vs_FN554766.1 | -
R11-RXN: acetate CoA-transferase | butanoyl-CoA + acetate ⇌ butanoate + acetyl-CoA | cytosol | - | (EC042_2462) or (EC042_2463) or (EC042_1861) | -
RXN-1083: rxn02768 | (R)-2-hydroxyglutaryl-CoA → H2O + (E)-glutaconyl-CoA | cytosol | - | EC042_4842 | -

Genes: predicted_UTI89_C0015_vs_FN554766.1;predicted_c0018_vs_FN554766.1, EC042_2462, EC042_2463, EC042_1861, EC042_4842